One subsystem of Shewanella_baltica_S30_bc25_testmultiplegenomes (TheMEMOLab/SalmonMicrobialGenomeAtlas_SMGA), a genome-scale metabolic model of Shewanella baltica: 12 reactions and 10 genes.

- 3-methyl-2-oxobutanoate + Water + 5,10-Methylenetetrahydrofolate → 2-Dehydropantoate + 5,6,7,8-Tetrahydrofolate in the cytosol. 3-methyl-2-oxobutanoate hydroxymethyltransferase (EC 2.1.2.11), encoded by Shewanella_baltica_S30_bc25__testmultiplegenomes.RAST.CDS.1482 or Shewanella_baltica_S30_bc25__testmultiplegenomes.RAST.CDS.3748.
- 2-Dehydropantoate + proton + Nicotinamide adenine dinucleotide phosphate - reduced ⇌ Nicotinamide adenine dinucleotide phosphate + (R)-Pantoate in the cytosol. 2 dehydropantoate 2 reductase, encoded by Shewanella_baltica_S30_bc25__testmultiplegenomes.RAST.CDS.783.
- beta-alanine + ATP + (R)-Pantoate → AMP + proton + (R)-Pantothenate + Diphosphate in the cytosol. pantothenate synthase (EC 6.3.2.1), encoded by Shewanella_baltica_S30_bc25__testmultiplegenomes.RAST.CDS.3749.
- ATP + (R)-Pantothenate → D-4-Phosphopantothenate + ADP + proton in the cytosol. Pantothenate Kinase (EC 2.7.1.33), encoded by Shewanella_baltica_S30_bc25__testmultiplegenomes.RAST.CDS.195.
- D-4-Phosphopantothenate + ATP + L-cysteine → N-((R)-4-Phosphopantothenoyl)-L-cysteine + AMP + proton + Diphosphate in the cytosol. Phosphopantothenate-Cysteine Ligase (EC 6.3.2, 6.3.2.5), encoded by Shewanella_baltica_S30_bc25__testmultiplegenomes.RAST.CDS.4198.
- N-((R)-4-Phosphopantothenoyl)-L-cysteine + proton → Carbon dioxide + Pantetheine 4-phosphate in the cytosol. Phosphopantothenoylcysteine Decarboxylase (EC 4.1.1.36), encoded by Shewanella_baltica_S30_bc25__testmultiplegenomes.RAST.CDS.4198.
- ATP + proton + Pantetheine 4-phosphate → Dephospho-CoA + Diphosphate in the cytosol. Phosphopantetheine Adenylyltransferase (Ec 2.7.7.3), encoded by Shewanella_baltica_S30_bc25__testmultiplegenomes.RAST.CDS.4584.
- ATP + Dephospho-CoA → ADP + Coenzyme A + proton in the cytosol. Dephospho Coenzyme A Kinase (EC 2.7.1.24), encoded by Shewanella_baltica_S30_bc25__testmultiplegenomes.RAST.CDS.420.
- ATP + pantetheine ⇌ ADP + proton + Pantetheine 4-phosphate in the cytosol. ATP:Pantothenate 4-Phosphotransferase, encoded by Shewanella_baltica_S30_bc25__testmultiplegenomes.RAST.CDS.195.
- D-4-Phosphopantothenate + CTP + L-cysteine → N-((R)-4-Phosphopantothenoyl)-L-cysteine + CMP + proton + Diphosphate in the cytosol. (R)-4-Phosphopantothenate:L-Cysteine Ligase Ec:6.3.2.5, encoded by Shewanella_baltica_S30_bc25__testmultiplegenomes.RAST.CDS.4198.
- apoprotein + Coenzyme A → acyl carrier protein + proton + adenosine 3,5-bismonophosphate(4-) in the cytosol. acyl-carrier protein synthase (EC 2.7.8.7), encoded by Shewanella_baltica_S30_bc25__testmultiplegenomes.RAST.CDS.3301.
- acyl carrier protein + Water → apoprotein + proton + Pantetheine 4-phosphate in the cytosol. [acyl-carrier-protein] phosphodiesterase (EC 3.1.4.14), encoded by Shewanella_baltica_S30_bc25__testmultiplegenomes.RAST.CDS.1560.

Genes: Shewanella_baltica_S30_bc25__testmultiplegenomes.RAST.CDS.3301, Shewanella_baltica_S30_bc25__testmultiplegenomes.RAST.CDS.1560, Shewanella_baltica_S30_bc25__testmultiplegenomes.RAST.CDS.420, Shewanella_baltica_S30_bc25__testmultiplegenomes.RAST.CDS.783, Shewanella_baltica_S30_bc25__testmultiplegenomes.RAST.CDS.1482, Shewanella_baltica_S30_bc25__testmultiplegenomes.RAST.CDS.3748, Shewanella_baltica_S30_bc25__testmultiplegenomes.RAST.CDS.3749, Shewanella_baltica_S30_bc25__testmultiplegenomes.RAST.CDS.195, Shewanella_baltica_S30_bc25__testmultiplegenomes.RAST.CDS.4198, Shewanella_baltica_S30_bc25__testmultiplegenomes.RAST.CDS.4584

Subsystem: CoA synthesis